One subsystem of AGORA 1.03 Streptococcus sp. I-G2, a genome-scale metabolic model of Streptococcus sp. I-G2: 4 reactions and 1 gene.

1. Hexaprenyl-pyrophosphate-synthase
   Farnesyl diphosphate + 3 Isopentenyl diphosphate -> all-trans-Hexaprenyl diphosphate + 3 Diphosphate  (cytosol)

2. trans-hexaprenyltranstransferase, EC 2.5.1.-
   all-trans-Hexaprenyl diphosphate + Isopentenyl diphosphate -> all-trans-Heptaprenyl diphosphate + Diphosphate  (cytosol)

3. all-trans-Heptaprenyltransferase
   all-trans-Heptaprenyl diphosphate + Isopentenyl diphosphate -> all-trans-Octaprenyl diphosphate + Diphosphate  (cytosol)

4. 2-C-methyl-D-erythritol 4-phosphate cytidylyltransferase, EC 2.7.7.60
   2-C-methyl-D-erythritol 4-phosphate + CTP + H+ -> 4-(cytidine 5-diphospho)-2-C-methyl-D-erythritol + Diphosphate  (cytosol)
   Genes: 1156431.4.peg.1332

Subsystem: Terpenoid backbone biosynthesis